D-galactose detoxification in an organism or community that the file does not name
Subsystem of agita_genomic (mishakula-group/Dechloromonas_agitata_GSM), a genome-scale metabolic model of an organism or community that the file does not name. It holds 4 reactions and 2 genes.

1. UDPglucose 4-epimerase, EC 5.1.3.2
   UDP-glucose-c0 ⇌ UDP-galactose-c0  (cytosol)
   Genes: NZ_KI912532_1_1341163_1342161

2. UDP-N-acetyl-D-glucosamine 4-epimerase, EC 5.1.3.7
   UDP-N-acetylglucosamine-c0 ⇌ UDP-N-acetyl-D-galactosamine-c0  (cytosol)
   Genes: NZ_KI912532_1_1341163_1342161

3. dTDPglucose 4-epimerase, EC 5.1.3.2
   dTDPglucose-c0 ⇌ dTDP-galactose  (cytosol)
   Genes: NZ_KI912532_1_1341163_1342161

4. UTP:beta-L-arabinose-1-phosphate uridylyltransferase, EC 2.7.7.64, 2.7.7.9
   UTP-c0 + beta-L-Arabinose 1-phosphate-c0 ⇌ PPi-c0 + UDP-L-arabinose-c0  (cytosol)
   Genes: NZ_KI912532_1_2857514_2856669